Cysteine Metabolism in an organism or community that the file does not name
Subsystem of M_xanthus_model_V3_hdca (BondonMickael/M_xanthus-E_coli-Predation), a genome-scale metabolic model of an organism or community that the file does not name. It holds 3 reactions and 5 genes.
The model file names no subsystems; reactions are grouped by the subsystem or pathway that their identifiers have in BiGG, VMH, KEGG or MetaCyc, so a group may be only a fragment of its pathway.

1. Sulfate adenyltransferase (rxn09240_c)
   ATP + GTP + H2O + Sulfate => APS + GDP + Phosphate + PPi  (cytosol)
   Genes: MXAN_2336 and MXAN_2337

2. O3-acetyl-L-serine:thiosulfate 2-amino-2-carboxyethyltransferase (reducing, L-cysteine-forming) [c] (rxn05733_c), EC 2.5.1.47, 2.5.1.49
   O-Acetyl-L-serine + trdrd + H2S2O3 => Acetate + L-Cysteine + H+ + Sulfite + trdox  (cytosol)
   Genes: MXAN_1571 and MXAN_0992

3. Adenosine 3',5'-bisphosphate 3'-phosphohydrolase [c] (rxn00137_c), EC 3.1.3.7
   H2O + Adenosine 3-5-bisphosphate => AMP + Phosphate  (cytosol)
   Genes: MXAN_2369